Valine, leucine, and isoleucine metabolism in Escherichia coli KTE120
Subsystem of AGORA2 Escherichia coli KTE120, a genome-scale metabolic model of Escherichia coli KTE120, version 2.01. It holds 31 reactions and 36 genes.

- 2 isobutyryl-CoA(4-) + O2 => 2 2-Methylprop-2-enoyl-CoA + 2 Water in the cytosol. acyl-CoA dehydrogenase (Isobutiryl-CoA) (EC 1.3.8.1), encoded by WII_RS06680.
- L-leucine <=> (3R)-beta-Leucine in the cytosol. (2S)-alpha-Leucine 2,3-aminomutase, encoded by WII_RS01775.
- (R)-2,3-Dihydroxy-3-methylbutanoate => 3-methyl-2-oxobutanoate + Water in the cytosol. dihydroxy-acid dehydratase (2,3-dihydroxy-3-methylbutanoate) (EC 4.2.1.9), encoded by 1169379.3.4258.peg.
- 3-Carboxy-3-hydroxy-4-methylpentanoate + Coenzyme A + proton <=> 3-methyl-2-oxobutanoate + Acetyl-CoA + Water in the cytosol. 3-methyl-2-oxobutanoate synthase (EC 2.3.3.13, 4.1.3.12), encoded by 1169379.3.102.peg.
- 2-Oxoglutarate + L-valine <=> 3-methyl-2-oxobutanoate + L-glutamate in the cytosol. Valine Transaminase (EC 2.6.1.42, 2.6.1.6), encoded by 1169379.3.4257_18.peg.
- Pyruvate + L-valine <=> 3-methyl-2-oxobutanoate + L-alanine in the cytosol. Valine-pyruvate aminotransferase, reversible (EC 2.6.1.66), encoded by 1169379.3.4045.peg.
- 2-Oxoglutarate + L-isoleucine <=> 3-methyl-2-oxopentanoate + L-glutamate in the cytosol. Isoleucine Transaminase (EC 2.6.1.42), encoded by 1169379.3.4257_18.peg.
- 3-methyl-2-oxopentanoate + Coenzyme A + Nicotinamide adenine dinucleotide => 2-methylbutanoyl-CoA(4-) + Carbon dioxide + Nicotinamide adenine dinucleotide - reduced in the cytosol. 2-oxoisovalerate dehydrogenase (acylating; 3-methyl-2-oxopentanoate) (EC 1.2.1.25), no gene assigned.
- 2 2-methylbutanoyl-CoA(4-) + O2 => 2 2-methylcrotonoyl-CoA(4-) + 2 Water in the cytosol. (S)-2-methylbutanoyl-CoA:oxygen 2,3-oxidoreductase (EC 1.3.8.1), encoded by WII_RS06680.
- 2-Oxoglutarate + L-leucine <=> 4-methyl-2-oxopentanoate + L-glutamate in the cytosol. Leucine Transaminase (EC 2.6.1.42, 2.6.1.6, 2.6.1.67), encoded by 1169379.3.4257_18.peg.
- 4-methyl-2-oxopentanoate + Coenzyme A + Nicotinamide adenine dinucleotide <=> Carbon dioxide + Isovaleryl-CoA + Nicotinamide adenine dinucleotide - reduced in the cytosol. 2-oxoisovalerate dehydrogenase (acylating; 4-methyl-2-oxopentaoate) (EC 1.2.1.25), no gene assigned.
- 3-hydroxy-2-methylpropanoate + Nicotinamide adenine dinucleotide => 2-methyl-3-oxopropanoate + proton + Nicotinamide adenine dinucleotide - reduced in the cytosol. 3 hydroxyisobutyrate dehydrogenase (EC 1.1.1.31), encoded by WII_RS17625 or WII_RS01400.
- D-erythro-3-Methylmalate + Nicotinamide adenine dinucleotide => 2-Oxobutanoate + Carbon dioxide + Nicotinamide adenine dinucleotide - reduced in the cytosol. (2R,3S)-3-methylmalate:NAD+ oxidoreductase, encoded by 1169379.3.101.peg.
- 2-Oxobutanoate + Hydroxy ethyl Thiamin diphosphate <=> (S)-2-Aceto-2-hydroxybutanoate + Thiamine diphosphate in the cytosol. (S)-2-Aceto-2-hydroxybutanoate pyruvate-lyase (carboxylating) (EC 2.2.1.6), encoded by 1169379.3.106_6.peg or 1169379.3.107_7.peg or 1169379.3.4160_7.peg or 1169379.3.4161_6.peg or 1169379.3.4255_6.peg or 1169379.3.4256_7.peg.
- (S)-2-Aceto-2-hydroxybutanoate <=> (R)-3-Hydroxy-3-methyl-2-oxopentanoate in the cytosol. (S)-2-Aceto-2-hydroxybutanoate isomerase (EC 1.1.1.86, 5.4.99.3), encoded by (WII_RS17965 or WP_000024939.1) or (WP_000024939.1 or WII_RS17965).
- (R)-2,3-Dihydroxy-3-methylpentanoate + Nicotinamide adenine dinucleotide phosphate <=> (R)-3-Hydroxy-3-methyl-2-oxopentanoate + proton + Nicotinamide adenine dinucleotide phosphate - reduced in the cytosol. (R)-2,3-Dihydroxy-3-methylpentanoate:NADP+ oxidoreductase (EC 1.1.1.86), encoded by (WP_000024939.1 or WII_RS17965) or (WII_RS17965 or WP_000024939.1).
- (S)-2-Aceto-2-hydroxybutanoate + proton + Nicotinamide adenine dinucleotide phosphate - reduced <=> (R)-2,3-Dihydroxy-3-methylpentanoate + Nicotinamide adenine dinucleotide phosphate in the cytosol. ketol-acid reductoisomerase (2-Acetolactate) (EC 1.1.1.86), encoded by 1169379.3.4261.peg.
- (R)-2,3-Dihydroxy-3-methylpentanoate => 3-methyl-2-oxopentanoate + Water in the cytosol. Dihydroxy-acid dehydratase (2,3-dihydroxy-3-methylpentanoate) (EC 4.2.1.9), encoded by 1169379.3.4258.peg.
- proton + Pyruvate + Thiamine diphosphate => Carbon dioxide + Hydroxy ethyl Thiamin diphosphate in the cytosol. pyruvatethiamin diphosphate acetaldehydetransferase (EC 2.2.1.6), encoded by ((WII_RS18455 or WII_RS12500 or WII_RS17990 or WP_001300383.1) and (WII_RS17995 or WII_RS18450 or WII_RS12505)) or (WII_RS12335 or WP_000003820.1).
- (S)-2-Acetolactate + Thiamine diphosphate <=> Hydroxy ethyl Thiamin diphosphate + Pyruvate in the cytosol. 2-Acetolactate pyruvate-lyase (carboxylating) (EC 2.2.1.6), encoded by 1169379.3.106_6.peg or 1169379.3.107_7.peg or 1169379.3.4160_7.peg or 1169379.3.4161_6.peg or 1169379.3.4255_6.peg or 1169379.3.4256_7.peg.
- S-Acetyldihydrolipoamide + Thiamine diphosphate => Hydroxy ethyl Thiamin diphosphate + lipoamide in the cytosol. Lipoamide synthase (EC 1.2.4.1), encoded by WP_000003820.1 or WII_RS12335.
- 3-Carboxy-2-hydroxy-4-methylpentanoate + Nicotinamide adenine dinucleotide <=> 3-Carboxy-4-methyl-2-oxopentanoate + proton + Nicotinamide adenine dinucleotide - reduced in the cytosol. 3-isopropylmalate dehydrogenase (EC 1.1.1.85), encoded by 1169379.3.101.peg.
- 3-Carboxy-4-methyl-2-oxopentanoate + proton => 4-methyl-2-oxopentanoate + Carbon dioxide in the cytosol. 2-Oxo-4-methyl-3-carboxypentanoate decarboxylation (EC 1.1.1.85), no gene assigned.
- 3-Carboxy-2-hydroxy-4-methylpentanoate <=> 2-Isopropylmaleate + Water in the cytosol. 3-isopropylmalate dehydratase (EC 4.2.1.33), encoded by 1169379.3.100_15.peg or 1169379.3.99_16.peg.
- 2-Isopropylmaleate + Water <=> 3-Carboxy-3-hydroxy-4-methylpentanoate in the cytosol. 2-isopropylmalate hydratase (EC 4.2.1.33), encoded by 1169379.3.100_15.peg or 1169379.3.99_16.peg.
- (R)-2,3-Dihydroxy-3-methylbutanoate + Nicotinamide adenine dinucleotide phosphate <=> (S)-2-Acetolactate + proton + Nicotinamide adenine dinucleotide phosphate - reduced in the cytosol. ketol-acid reductoisomerase (2,3-dihydroxy-3-methylbutanoate) (EC 1.1.1.86), encoded by 1169379.3.4261.peg.
- (S)-2-Acetolactate <=> 2-Oxo-3-hydroxyisovalerate in the cytosol. (S)-2-Acetolactate isomerase (EC 5.4.99.3, 1.1.1.86), encoded by 1169379.3.4261.peg.
- (R)-2,3-Dihydroxy-3-methylbutanoate + Nicotinamide adenine dinucleotide phosphate <=> 2-Oxo-3-hydroxyisovalerate + proton + Nicotinamide adenine dinucleotide phosphate - reduced in the cytosol. ketol-acid reductoisomerase (2,3-dihydroxy-3-methylbutanoate) (EC 1.1.1.86), encoded by 1169379.3.4261.peg.
- 2-methylacetoacetyl-CoA(4-) + Coenzyme A => Acetyl-CoA + Propanoyl-CoA in the cytosol. 2-Methylacetyl-CoA thiolase (EC 2.3.1.16), encoded by WP_000438725.1 or WII_RS01395 or WP_000531952.1 or WII_RS01980 or WII_RS17630.
- proton + (S)-methylmalonyl-CoA(5-) => Carbon dioxide + Propanoyl-CoA in the cytosol. Methylmalonyl Coenzyme A Decarboxylase (EC 4.1.1.9), encoded by WII_RS22500 or WP_000122080.1.
- L-erythro-3-Methylmalyl-CoA <=> Water + proton + Mesaconyl-CoA in the cytosol. (2R,3S)-2-methylmalyl-CoA hydro-lyase (2-methylfumaryl-CoA-forming), encoded by WII_RS17625 or WII_RS01400.